Pathway: Fatty acid metabolism - Metabacillus sp. B2-18
KEGG pathway mebz01212
Organism: Metabacillus sp. B2-18 (Prokaryotes > Bacteria > Bacilli > Metabacillus)
The steps and any description are KEGG's general ones. This genome's genes are matched to them by orthology.
Class: Pathway map

## Fatty acid biosynthesis, elongation (module M00083, complete in this genome)
Step 1: Acetyl-[acyl-carrier protein] + Malonyl-[acyl-carrier protein] => Acetoacetyl-[acp]. Acetyl-[acyl-carrier protein] + Malonyl-[acyl-carrier protein] <=> Acetoacetyl-[acp] + CO2 + Acyl-carrier protein (R04355, EC 2.3.1.179). Catalysed by 3-oxoacyl-[acyl-carrier-protein] synthase II: fabF (LPC09_04765), fabF (LPC09_14550).
Step 2: Acetoacetyl-[acp] => (3R)-3-Hydroxybutanoyl-[acyl-carrier protein]. (3R)-3-Hydroxybutanoyl-[acyl-carrier protein] + NADP+ <=> Acetoacetyl-[acp] + NADPH + H+ (R04533, EC 1.1.1.100). Catalysed by 3-oxoacyl-[acyl-carrier protein] reductase: LPC09_08170, LPC09_08240, fabG (LPC09_09525), LPC09_10035, fabG (LPC09_14595), LPC09_18915.
Step 3: (3R)-3-Hydroxybutanoyl-[acyl-carrier protein] => But-2-enoyl-[acyl-carrier protein]. (3R)-3-Hydroxybutanoyl-[acyl-carrier protein] <=> But-2-enoyl-[acyl-carrier protein] + H2O (R04428, EC 4.2.1.59). Catalysed by 3-hydroxyacyl-[acyl-carrier-protein] dehydratase: fabZ (LPC09_14380), fabZ (LPC09_24070).
Step 4: But-2-enoyl-[acyl-carrier protein] => Butyryl-[acp]. Butyryl-[acp] + NAD+ <=> But-2-enoyl-[acyl-carrier protein] + NADH + H+ (R04429, EC 1.3.1.9). Catalysed by enoyl-[acyl-carrier protein] reductase I: fabI (LPC09_04965). Alternatively: Butyryl-[acp] + NADP+ <=> But-2-enoyl-[acyl-carrier protein] + NADPH + H+ (R04430, EC 1.3.1.10, 1.3.1.104). Catalysed by enoyl-[acyl-carrier protein] reductase I: fabI; enoyl-[acyl-carrier protein] reductase III: fabL (LPC09_02930).
Step 5: Butyryl-[acp] + Malonyl-[acyl-carrier protein] => 3-Oxohexanoyl-[acp]. Butyryl-[acp] + Malonyl-[acyl-carrier protein] <=> 3-Oxohexanoyl-[acp] + CO2 + Acyl-carrier protein (R04952, EC 2.3.1.179). Catalysed by 3-oxoacyl-[acyl-carrier-protein] synthase II: fabF.
Step 6: 3-Oxohexanoyl-[acp] => (3R)-3-Hydroxyhexanoyl-[acyl-carrier protein]. (3R)-3-Hydroxyhexanoyl-[acyl-carrier protein] + NADP+ <=> 3-Oxohexanoyl-[acp] + NADPH + H+ (R04953, EC 1.1.1.100). Catalysed by 3-oxoacyl-[acyl-carrier protein] reductase: LPC09_08170, LPC09_08240, fabG, LPC09_10035, LPC09_18915.
Step 7: (3R)-3-Hydroxyhexanoyl-[acyl-carrier protein] => trans-Hex-2-enoyl-[acp]. (3R)-3-Hydroxyhexanoyl-[acyl-carrier protein] <=> trans-Hex-2-enoyl-[acp] + H2O (R04954, EC 4.2.1.59). Catalysed by 3-hydroxyacyl-[acyl-carrier-protein] dehydratase: fabZ.
Step 8: trans-Hex-2-enoyl-[acp] => Hexanoyl-[acp]. Hexanoyl-[acp] + NAD+ <=> trans-Hex-2-enoyl-[acp] + NADH + H+ (R04955, EC 1.3.1.9). Catalysed by enoyl-[acyl-carrier protein] reductase I: fabI. Alternatively: Hexanoyl-[acp] + NADP+ <=> trans-Hex-2-enoyl-[acp] + NADPH + H+ (R04956, EC 1.3.1.10, 1.3.1.104). Catalysed by enoyl-[acyl-carrier protein] reductase I: fabI; enoyl-[acyl-carrier protein] reductase III: fabL.
Step 9: Hexanoyl-[acp] + Malonyl-[acyl-carrier protein] => 3-Oxooctanoyl-[acp]. Hexanoyl-[acp] + Malonyl-[acyl-carrier protein] <=> 3-Oxooctanoyl-[acp] + CO2 + Acyl-carrier protein (R04957, EC 2.3.1.179). Catalysed by 3-oxoacyl-[acyl-carrier-protein] synthase II: fabF.
Step 10: 3-Oxooctanoyl-[acp] => (3R)-3-Hydroxyoctanoyl-[acyl-carrier protein]. (3R)-3-Hydroxyoctanoyl-[acyl-carrier protein] + NADP+ <=> 3-Oxooctanoyl-[acp] + NADPH + H+ (R04536, EC 1.1.1.100). Catalysed by 3-oxoacyl-[acyl-carrier protein] reductase: LPC09_08170, LPC09_08240, fabG, LPC09_10035, LPC09_18915.
Step 11: (3R)-3-Hydroxyoctanoyl-[acyl-carrier protein] => trans-Oct-2-enoyl-[acp]. (3R)-3-Hydroxyoctanoyl-[acyl-carrier protein] <=> trans-Oct-2-enoyl-[acp] + H2O (R04537, EC 4.2.1.59). Catalysed by 3-hydroxyacyl-[acyl-carrier-protein] dehydratase: fabZ.
Step 12: trans-Oct-2-enoyl-[acp] => Octanoyl-[acp]. Octanoyl-[acp] + NAD+ <=> trans-Oct-2-enoyl-[acp] + NADH + H+ (R04958, EC 1.3.1.9). Catalysed by enoyl-[acyl-carrier protein] reductase I: fabI. Alternatively: Octanoyl-[acp] + NADP+ <=> trans-Oct-2-enoyl-[acp] + NADPH + H+ (R04959, EC 1.3.1.10, 1.3.1.104). Catalysed by enoyl-[acyl-carrier protein] reductase I: fabI; enoyl-[acyl-carrier protein] reductase III: fabL.
Step 13: Octanoyl-[acp] + Malonyl-[acyl-carrier protein] => 3-Oxodecanoyl-[acp]. Octanoyl-[acp] + Malonyl-[acyl-carrier protein] <=> 3-Oxodecanoyl-[acp] + CO2 + Acyl-carrier protein (R04960, EC 2.3.1.179). Catalysed by 3-oxoacyl-[acyl-carrier-protein] synthase II: fabF.
Step 14: 3-Oxodecanoyl-[acp] => (3R)-3-Hydroxydecanoyl-[acyl-carrier protein]. (3R)-3-Hydroxydecanoyl-[acyl-carrier protein] + NADP+ <=> 3-Oxodecanoyl-[acp] + NADPH (R04534, EC 1.1.1.100). Catalysed by 3-oxoacyl-[acyl-carrier protein] reductase: LPC09_08170, LPC09_08240, fabG, LPC09_10035, LPC09_18915.
Step 15: (3R)-3-Hydroxydecanoyl-[acyl-carrier protein] => trans-Dec-2-enoyl-[acp]. (3R)-3-Hydroxydecanoyl-[acyl-carrier protein] <=> trans-Dec-2-enoyl-[acp] + H2O (R04535, EC 4.2.1.59). Catalysed by 3-hydroxyacyl-[acyl-carrier-protein] dehydratase: fabZ.
Step 16: trans-Dec-2-enoyl-[acp] => Decanoyl-[acp]. Decanoyl-[acp] + NAD+ <=> trans-Dec-2-enoyl-[acp] + NADH + H+ (R04961, EC 1.3.1.9). Catalysed by enoyl-[acyl-carrier protein] reductase I: fabI. Alternatively: Decanoyl-[acp] + NADP+ <=> trans-Dec-2-enoyl-[acp] + NADPH + H+ (R04962, EC 1.3.1.10, 1.3.1.104). Catalysed by enoyl-[acyl-carrier protein] reductase I: fabI; enoyl-[acyl-carrier protein] reductase III: fabL.
Step 17: Decanoyl-[acp] + Malonyl-[acyl-carrier protein] => 3-Oxododecanoyl-[acp]. Decanoyl-[acp] + Malonyl-[acyl-carrier protein] <=> 3-Oxododecanoyl-[acp] + CO2 + Acyl-carrier protein (R04963, EC 2.3.1.179). Catalysed by 3-oxoacyl-[acyl-carrier-protein] synthase II: fabF.
Step 18: 3-Oxododecanoyl-[acp] => (3R)-3-Hydroxydodecanoyl-[acyl-carrier protein]. (3R)-3-Hydroxydodecanoyl-[acyl-carrier protein] + NADP+ <=> 3-Oxododecanoyl-[acp] + NADPH + H+ (R04964, EC 1.1.1.100). Catalysed by 3-oxoacyl-[acyl-carrier protein] reductase: LPC09_08170, LPC09_08240, fabG, LPC09_10035, LPC09_18915.
Step 19: (3R)-3-Hydroxydodecanoyl-[acyl-carrier protein] => trans-Dodec-2-enoyl-[acp]. (3R)-3-Hydroxydodecanoyl-[acyl-carrier protein] <=> trans-Dodec-2-enoyl-[acp] + H2O (R04965, EC 4.2.1.59). Catalysed by 3-hydroxyacyl-[acyl-carrier-protein] dehydratase: fabZ.
Step 20: trans-Dodec-2-enoyl-[acp] => Dodecanoyl-[acyl-carrier protein]. Dodecanoyl-[acyl-carrier protein] + NAD+ <=> trans-Dodec-2-enoyl-[acp] + NADH + H+ (R04724, EC 1.3.1.9). Catalysed by enoyl-[acyl-carrier protein] reductase I: fabI. Alternatively: Dodecanoyl-[acyl-carrier protein] + NADP+ <=> trans-Dodec-2-enoyl-[acp] + NADPH + H+ (R04725, EC 1.3.1.10, 1.3.1.104). Catalysed by enoyl-[acyl-carrier protein] reductase I: fabI; enoyl-[acyl-carrier protein] reductase III: fabL.
Step 21: Dodecanoyl-[acyl-carrier protein] + Malonyl-[acyl-carrier protein] => 3-Oxotetradecanoyl-[acp]. Dodecanoyl-[acyl-carrier protein] + Malonyl-[acyl-carrier protein] <=> 3-Oxotetradecanoyl-[acp] + CO2 + Acyl-carrier protein (R04726, EC 2.3.1.179). Catalysed by 3-oxoacyl-[acyl-carrier-protein] synthase II: fabF.
Step 22: 3-Oxotetradecanoyl-[acp] => (3R)-3-Hydroxytetradecanoyl-[acyl-carrier protein]. (3R)-3-Hydroxytetradecanoyl-[acyl-carrier protein] + NADP+ <=> 3-Oxotetradecanoyl-[acp] + NADPH + H+ (R04566, EC 1.1.1.100). Catalysed by 3-oxoacyl-[acyl-carrier protein] reductase: LPC09_08170, LPC09_08240, fabG, LPC09_10035, LPC09_18915.
Step 23: (3R)-3-Hydroxytetradecanoyl-[acyl-carrier protein] => trans-Tetradec-2-enoyl-[acp]. (3R)-3-Hydroxytetradecanoyl-[acyl-carrier protein] <=> trans-Tetradec-2-enoyl-[acp] + H2O (R04568, EC 4.2.1.59). Catalysed by 3-hydroxyacyl-[acyl-carrier-protein] dehydratase: fabZ.
Step 24: trans-Tetradec-2-enoyl-[acp] => Tetradecanoyl-[acp]. Tetradecanoyl-[acp] + NAD+ <=> trans-Tetradec-2-enoyl-[acp] + NADH + H+ (R04966, EC 1.3.1.9). Catalysed by enoyl-[acyl-carrier protein] reductase I: fabI. Alternatively: Tetradecanoyl-[acp] + NADP+ <=> trans-Tetradec-2-enoyl-[acp] + NADPH + H+ (R04967, EC 1.3.1.10, 1.3.1.104). Catalysed by enoyl-[acyl-carrier protein] reductase I: fabI; enoyl-[acyl-carrier protein] reductase III: fabL.
Step 25: Tetradecanoyl-[acp] + Malonyl-[acyl-carrier protein] => 3-Oxohexadecanoyl-[acp]. Tetradecanoyl-[acp] + Malonyl-[acyl-carrier protein] <=> 3-Oxohexadecanoyl-[acp] + CO2 + Acyl-carrier protein (R04968, EC 2.3.1.179). Catalysed by 3-oxoacyl-[acyl-carrier-protein] synthase II: fabF.
Step 26: 3-Oxohexadecanoyl-[acp] => (3R)-3-Hydroxypalmitoyl-[acyl-carrier protein]. (3R)-3-Hydroxypalmitoyl-[acyl-carrier protein] + NADP+ <=> 3-Oxohexadecanoyl-[acp] + NADPH + H+ (R04543, EC 1.1.1.100). Catalysed by 3-oxoacyl-[acyl-carrier protein] reductase: LPC09_08170, LPC09_08240, fabG, LPC09_10035, LPC09_18915.
Step 27: (3R)-3-Hydroxypalmitoyl-[acyl-carrier protein] => trans-Hexadec-2-enoyl-[acp]. (3R)-3-Hydroxypalmitoyl-[acyl-carrier protein] <=> trans-Hexadec-2-enoyl-[acp] + H2O (R04544, EC 4.2.1.59). Catalysed by 3-hydroxyacyl-[acyl-carrier-protein] dehydratase: fabZ.
Step 28: trans-Hexadec-2-enoyl-[acp] => Hexadecanoyl-[acp]. Hexadecanoyl-[acp] + NAD+ <=> trans-Hexadec-2-enoyl-[acp] + NADH + H+ (R04969, EC 1.3.1.9). Catalysed by enoyl-[acyl-carrier protein] reductase I: fabI. Alternatively: Hexadecanoyl-[acp] + NADP+ <=> trans-Hexadec-2-enoyl-[acp] + NADPH + H+ (R04970, EC 1.3.1.10, 1.3.1.104). Catalysed by enoyl-[acyl-carrier protein] reductase I: fabI; enoyl-[acyl-carrier protein] reductase III: fabL.

## beta-Oxidation (module M00087, complete in this genome)
Step 1: Palmitoyl-CoA => trans-Hexadec-2-enoyl-CoA. Palmitoyl-CoA + FAD <=> trans-Hexadec-2-enoyl-CoA + FADH2 (R01279, EC 1.3.8.7). Catalysed by acyl-CoA dehydrogenase: LPC09_08195, LPC09_14600.
Step 2: trans-Hexadec-2-enoyl-CoA <=> (S)-3-Hydroxyhexadecanoyl-CoA. (S)-3-Hydroxyhexadecanoyl-CoA <=> trans-Hexadec-2-enoyl-CoA + H2O (R04738, EC 4.2.1.17). Catalysed by enoyl-CoA hydratase: LPC09_18615.
Step 3: (S)-3-Hydroxyhexadecanoyl-CoA <=> 3-Oxopalmitoyl-CoA. (S)-3-Hydroxyhexadecanoyl-CoA + NAD+ <=> 3-Oxopalmitoyl-CoA + NADH + H+ (R04737, EC 1.1.1.35). Catalysed by 3-hydroxyacyl-CoA dehydrogenase: LPC09_20975.
Step 4: 3-Oxopalmitoyl-CoA <=> Tetradecanoyl-CoA + Acetyl-CoA. Tetradecanoyl-CoA + Acetyl-CoA <=> CoA + 3-Oxopalmitoyl-CoA (R03991, EC 2.3.1.16). Catalysed by acetyl-CoA acyltransferase: LPC09_20970.
Step 5: Tetradecanoyl-CoA => trans-Tetradec-2-enoyl-CoA. Tetradecanoyl-CoA + FAD <=> trans-Tetradec-2-enoyl-CoA + FADH2 (R03990, EC 1.3.8.7). Catalysed by acyl-CoA dehydrogenase: LPC09_08195, LPC09_14600.
Step 6: trans-Tetradec-2-enoyl-CoA <=> (S)-3-Hydroxytetradecanoyl-CoA. (S)-3-Hydroxytetradecanoyl-CoA <=> trans-Tetradec-2-enoyl-CoA + H2O (R04740, EC 4.2.1.17). Catalysed by enoyl-CoA hydratase: LPC09_18615.
Step 7: (S)-3-Hydroxytetradecanoyl-CoA <=> 3-Oxotetradecanoyl-CoA. (S)-3-Hydroxytetradecanoyl-CoA + NAD+ <=> 3-Oxotetradecanoyl-CoA + NADH (R04739, EC 1.1.1.35). Catalysed by 3-hydroxyacyl-CoA dehydrogenase: LPC09_20975.
Step 8: 3-Oxotetradecanoyl-CoA <=> Lauroyl-CoA + Acetyl-CoA. Lauroyl-CoA + Acetyl-CoA <=> CoA + 3-Oxotetradecanoyl-CoA (R03858, EC 2.3.1.16). Catalysed by acetyl-CoA acyltransferase: LPC09_20970.
Step 9: Lauroyl-CoA => 2-trans-Dodecenoyl-CoA. Lauroyl-CoA + FAD <=> 2-trans-Dodecenoyl-CoA + FADH2 (R03857, EC 1.3.8.7). Catalysed by acyl-CoA dehydrogenase: LPC09_08195, LPC09_14600.
Step 10: 2-trans-Dodecenoyl-CoA <=> (S)-3-Hydroxydodecanoyl-CoA. (S)-3-Hydroxydodecanoyl-CoA <=> 2-trans-Dodecenoyl-CoA + H2O (R04170, EC 4.2.1.17). Catalysed by enoyl-CoA hydratase: LPC09_18615.
Step 11: (S)-3-Hydroxydodecanoyl-CoA <=> 3-Oxododecanoyl-CoA. (S)-3-Hydroxydodecanoyl-CoA + NAD+ <=> 3-Oxododecanoyl-CoA + NADH + H+ (R04741, EC 1.1.1.35). Catalysed by 3-hydroxyacyl-CoA dehydrogenase: LPC09_20975.
Step 12: 3-Oxododecanoyl-CoA <=> Decanoyl-CoA + Acetyl-CoA. Decanoyl-CoA + Acetyl-CoA <=> CoA + 3-Oxododecanoyl-CoA (R04742, EC 2.3.1.16). Catalysed by acetyl-CoA acyltransferase: LPC09_20970.
Step 13: Decanoyl-CoA => trans-Dec-2-enoyl-CoA. Decanoyl-CoA + FAD <=> trans-Dec-2-enoyl-CoA + FADH2 (R04754, EC 1.3.8.7). Catalysed by acyl-CoA dehydrogenase: LPC09_08195, LPC09_14600.
Step 14: trans-Dec-2-enoyl-CoA <=> (S)-Hydroxydecanoyl-CoA. (S)-Hydroxydecanoyl-CoA <=> trans-Dec-2-enoyl-CoA + H2O (R04744, EC 4.2.1.17). Catalysed by enoyl-CoA hydratase: LPC09_18615.
Step 15: (S)-Hydroxydecanoyl-CoA <=> 3-Oxodecanoyl-CoA. (S)-Hydroxydecanoyl-CoA + NAD+ <=> 3-Oxodecanoyl-CoA + NADH + H+ (R04743, EC 1.1.1.35). Catalysed by 3-hydroxyacyl-CoA dehydrogenase: LPC09_20975.
Step 16: 3-Oxodecanoyl-CoA <=> Octanoyl-CoA + Acetyl-CoA. Octanoyl-CoA + Acetyl-CoA <=> CoA + 3-Oxodecanoyl-CoA (R03778, EC 2.3.1.16). Catalysed by acetyl-CoA acyltransferase: LPC09_20970.
Step 17: Octanoyl-CoA => trans-Oct-2-enoyl-CoA. Octanoyl-CoA + FAD <=> trans-Oct-2-enoyl-CoA + FADH2 (R03777, EC 1.3.8.7). Catalysed by acyl-CoA dehydrogenase: LPC09_08195, LPC09_14600.
Step 18: trans-Oct-2-enoyl-CoA <=> (S)-3-Hydroxyoctanoyl-CoA. (S)-3-Hydroxyoctanoyl-CoA <=> trans-Oct-2-enoyl-CoA + H2O (R04746, EC 4.2.1.17). Catalysed by enoyl-CoA hydratase: LPC09_18615.
Step 19: (S)-3-Hydroxyoctanoyl-CoA <=> 3-Oxooctanoyl-CoA. (S)-3-Hydroxyoctanoyl-CoA + NAD+ <=> 3-Oxooctanoyl-CoA + NADH + H+ (R04745, EC 1.1.1.35). Catalysed by 3-hydroxyacyl-CoA dehydrogenase: LPC09_20975.
Step 20: 3-Oxooctanoyl-CoA <=> Hexanoyl-CoA + Acetyl-CoA. Hexanoyl-CoA + Acetyl-CoA <=> CoA + 3-Oxooctanoyl-CoA (R04747, EC 2.3.1.16). Catalysed by acetyl-CoA acyltransferase: LPC09_20970.
Step 21: Hexanoyl-CoA => trans-Hex-2-enoyl-CoA. Hexanoyl-CoA + FAD <=> trans-Hex-2-enoyl-CoA + FADH2 (R04751, EC 1.3.8.7). Catalysed by acyl-CoA dehydrogenase: LPC09_08195, LPC09_14600.
Step 22: trans-Hex-2-enoyl-CoA <=> (S)-Hydroxyhexanoyl-CoA. Reaction R04749. No gene is listed for this step.
Step 23: (S)-Hydroxyhexanoyl-CoA <=> 3-Oxohexanoyl-CoA. (S)-Hydroxyhexanoyl-CoA + NAD+ <=> 3-Oxohexanoyl-CoA + NADH + H+ (R04748, EC 1.1.1.35). Catalysed by 3-hydroxyacyl-CoA dehydrogenase: LPC09_20975.
Step 24: 3-Oxohexanoyl-CoA <=> Butanoyl-CoA + Acetyl-CoA. Acetyl-CoA + Butanoyl-CoA <=> CoA + 3-Oxohexanoyl-CoA (R01177, EC 2.3.1.16, 2.3.1.9). Catalysed by acetyl-CoA C-acetyltransferase: LPC09_04410, LPC09_05840, LPC09_14605, LPC09_14615, LPC09_24525; acetyl-CoA acyltransferase: LPC09_20970.
Step 25: Butanoyl-CoA <=> Crotonoyl-CoA. Butanoyl-CoA + FAD <=> FADH2 + Crotonoyl-CoA (R01175, EC 1.3.8.7). Catalysed by acyl-CoA dehydrogenase: LPC09_08195, LPC09_14600.
Step 26: Crotonoyl-CoA <=> (S)-3-Hydroxybutanoyl-CoA. (S)-3-Hydroxybutanoyl-CoA <=> Crotonoyl-CoA + H2O (R03026, EC 4.2.1.17). Catalysed by enoyl-CoA hydratase: LPC09_18615.
Step 27: (S)-3-Hydroxybutanoyl-CoA <=> Acetoacetyl-CoA. (S)-3-Hydroxybutanoyl-CoA + NAD+ <=> Acetoacetyl-CoA + NADH + H+ (R01975, EC 1.1.1.35). Catalysed by 3-hydroxyacyl-CoA dehydrogenase: LPC09_20975.
Step 28: Acetoacetyl-CoA <=> Acetyl-CoA. 2 Acetyl-CoA <=> CoA + Acetoacetyl-CoA (R00238, EC 2.3.1.16, 2.3.1.9). Catalysed by acetyl-CoA C-acetyltransferase: LPC09_04410, LPC09_05840, LPC09_14605, LPC09_14615, LPC09_24525; acetyl-CoA acyltransferase: LPC09_20970.

## Fatty acid biosynthesis, initiation (module M00082, complete in this genome)
Step 1: Acetyl-CoA => Malonyl-CoA. ATP + Acetyl-CoA + HCO3- <=> ADP + Orthophosphate + Malonyl-CoA (R00742, EC 6.4.1.2). Catalysed by acetyl-CoA carboxylase, biotin carboxylase subunit: LPC09_14440, accC (LPC09_16965), accC (LPC09_24415); acetyl-CoA carboxylase carboxyl transferase subunit alpha: accA (LPC09_18845); acetyl-CoA carboxylase carboxyl transferase subunit beta: accD (LPC09_18850); acetyl-CoA carboxylase biotin carboxyl carrier protein: LPC09_14460, accB (LPC09_16970), accB (LPC09_24420).
Step 2: Malonyl-CoA => Malonyl-[acyl-carrier protein]. Malonyl-CoA + Acyl-carrier protein <=> CoA + Malonyl-[acyl-carrier protein] (R01626, EC 2.3.1.39). Catalysed by [acyl-carrier-protein] S-malonyltransferase: fabD (LPC09_09520).
Step 3: From the substrate of step 1: Acetyl-CoA => Acetyl-[acyl-carrier protein]. Reaction R01624. No gene is listed for this step.
Step 4: Acetyl-[acyl-carrier protein] + Malonyl-[acyl-carrier protein] => Acetoacetyl-[acp]. Reaction R04355 (fabF), as in step 1 of module M00083.
* Alternative to steps 3-4: Acetyl-CoA + Malonyl-[acyl-carrier protein] => Acetoacetyl-[acp]. Acetyl-CoA + Malonyl-[acyl-carrier protein] <=> Acetoacetyl-[acp] + CoA + CO2 (R10707, EC 2.3.1.180). Catalysed by 3-oxoacyl-[acyl-carrier-protein] synthase III: LPC09_04760, LPC09_10515, LPC09_16895.

## Further reactions
* Hexadecanoic acid => Palmitoyl-CoA. ATP + Hexadecanoic acid + CoA <=> AMP + Palmitoyl-CoA + Diphosphate (R01280, EC 6.2.1.3). Catalysed by long-chain-fatty-acid---CoA ligase: LPC09_03985, LPC09_08205, LPC09_14645, LPC09_18625, LPC09_26845.
* Hexadecanoyl-[acp] => 3-Oxostearoyl-[acp]. Hexadecanoyl-[acp] + Malonyl-[acyl-carrier protein] <=> 3-Oxostearoyl-[acp] + Acyl-carrier protein + CO2 (R07762, EC 2.3.1.179). Catalysed by 3-oxoacyl-[acyl-carrier-protein] synthase II: fabF.
* 3-Oxostearoyl-[acp] => (3R)-3-Hydroxyoctadecanoyl-[acyl-carrier protein]. 3-Oxostearoyl-[acp] + NADPH + H+ <=> (3R)-3-Hydroxyoctadecanoyl-[acyl-carrier protein] + NADP+ (R07763, EC 1.1.1.100). Catalysed by 3-oxoacyl-[acyl-carrier protein] reductase: LPC09_08170, LPC09_08240, fabG, LPC09_10035, LPC09_18915.
* (3R)-3-Hydroxyoctadecanoyl-[acyl-carrier protein] => (2E)-Octadecenoyl-[acp]. (3R)-3-Hydroxyoctadecanoyl-[acyl-carrier protein] <=> (2E)-Octadecenoyl-[acp] + H2O (R07764, EC 2.3.1.-, 4.2.1.-). Catalysed by 3-hydroxyacyl-[acyl-carrier-protein] dehydratase: fabZ.
* (2E)-Octadecenoyl-[acp] => Octadecanoyl-[acyl-carrier protein]. (2E)-Octadecenoyl-[acp] + NADH + H+ <=> Octadecanoyl-[acyl-carrier protein] + NAD+ (R07765, EC 1.3.1.9). Catalysed by enoyl-[acyl-carrier protein] reductase I: fabI.

## Modules complete in this genome
* beta-Oxidation, acyl-CoA synthesis (M00086)
* Fatty acid biosynthesis, initiation (M00082)
* Fatty acid biosynthesis, elongation (M00083)
* beta-Oxidation (M00087)
